Pathway: Pentose and glucuronate interconversions - Limnohabitans sp. INBF002
KEGG pathway limi00040
Organism: Limnohabitans sp. INBF002 (Prokaryotes > Bacteria > Betaproteobacteria > Limnohabitans)
Genes are placed on KEGG's reference pathway by orthology. The organism may not use every step.
Only part of this genome's gene assignments is listed here.
Class: Metabolism > Carbohydrate metabolism

Reactions:
* UDP-glucose <=> UDP-glucuronate. UDP-glucose + H2O + 2 NAD+ <=> UDP-glucuronate + 2 NADH + 2 H+ (R00286, EC 1.1.1.22). Catalysed by UDPglucose 6-dehydrogenase: udg2 (LINBF2_14900).
* D-Glucose 1-phosphate => UDP-glucose. UTP + D-Glucose 1-phosphate <=> Diphosphate + UDP-glucose (R00289, EC 2.7.7.9). Catalysed by UTP--glucose-1-phosphate uridylyltransferase: galU (LINBF2_20510).
* D-Ribulose 5-phosphate <=> D-Xylulose 5-phosphate (R01529, EC 5.1.3.1). Catalysed by ribulose-phosphate 3-epimerase: rpe (LINBF2_23700).
